Pathway: Methane metabolism - Xanthomonas sp. ISO98C4
KEGG pathway xan00680
Organism: Xanthomonas sp. ISO98C4 (Prokaryotes > Bacteria > other Gammaproteobacteria > Xanthomonas)
Derived from the reference map by orthology, which does not show that the pathway is active here.
Only part of this genome's gene assignments is listed here.
Class: Metabolism > Energy metabolism

Reactions:
- Glycine => L-Serine. 5,10-Methylenetetrahydrofolate + Glycine + H2O <=> Tetrahydrofolate + L-Serine (R00945, EC 2.1.2.1). Catalysed by glycine hydroxymethyltransferase: glyA (AC801_03860).
- 2-Phospho-D-glycerate <=> Phosphoenolpyruvate. 2-Phospho-D-glycerate <=> Phosphoenolpyruvate + H2O (R00658, EC 4.2.1.11). Catalysed by enolase 1/2/3: eno (AC801_08685).
- D-Fructose 1,6-bisphosphate => D-Fructose 6-phosphate. D-Fructose 1,6-bisphosphate + H2O <=> D-Fructose 6-phosphate + Orthophosphate (R00762, EC 3.1.3.11). Catalysed by fructose-1,6-bisphosphatase I: AC801_00495.
- L-Serine => 5,10-Methylenetetrahydromethanopterin. L-Serine + 5,6,7,8-Tetrahydromethanopterin <=> 5,10-Methylenetetrahydromethanopterin + Glycine + H2O (R09099, EC 2.1.2.1). Catalysed by glycine hydroxymethyltransferase: glyA.
- 2-Phospho-D-glycerate <=> 3-Phospho-D-glycerate (R01518, EC 5.4.2.11). Catalysed by 2,3-bisphosphoglycerate-dependent phosphoglycerate mutase: gpmA (AC801_14330).
- S-Formylglutathione => Formate. S-Formylglutathione + H2O <=> Formate + Glutathione (R00527, EC 3.1.2.12). Catalysed by S-formylglutathione hydrolase: AC801_17775.
